272831.7 (emmamglass/PATHGENN): Drug metabolism - cytochrome P450
Organism: Neisseria meningitidis FAM18
7 reactions and 7 genes.
The model file names no subsystems; reactions are grouped by the subsystem or pathway that their identifiers have in BiGG, VMH, KEGG or MetaCyc, so a group may be only a fragment of its pathway.
Gene identifiers with a prefix, such as std:SPPN_10495, appear to be sequence matches in KEGG and can belong to other species.

1. 2-phenyl-1,3-propanediol monocarbamate:NAD+ oxidoreductase (rxn11834_c), EC 1.1.1.1
   2-Phenyl-1,3-propanediol monocarbamate + NAD <-> 3-Carbamoyl-2-phenylpropionaldehyde + NADH + H+  (cytosol)
   Genes: std:SPPN_10495 or nmc:NMC0486 or halr:EFA46_010005 or nme:NMB1304

2. 4-hydroxy-5-phenyltetrahydro-1,3-oxazin-2-one:NAD+ oxidoreductase (rxn11838_c), EC 1.1.1.1
   4-Hydroxy-5-phenyltetrahydro-1,3-oxazin-2-one + NAD -> 5-Phenyl-1,3-oxazinane-2,4-dione + NADH + H+  (cytosol)
   Genes: std:SPPN_10495 or nmc:NMC0486 or halr:EFA46_010005 or nme:NMB1304

3. alcophosphamide:NAD+ oxidoreductase (rxn11809_c), EC 1.1.1.1
   Aldophosphamide + NADH + H+ <-> Alcophosphamide + NAD  (cytosol)
   Genes: std:SPPN_10495 or nmc:NMC0486 or halr:EFA46_010005 or nme:NMB1304

4. Demethylcitalopram:Oxygen Oxidoreductase(Deaminating)(Flavin-Containing) (rxn12039_c), EC 1.4.3.4
   Demethylcitalopram + H2O + O2 -> Methanamine + Citalopram aldehyde + H2O2  (cytosol)
   Genes: bgz:XH91_30775

5. Citalopram:oxygen oxidoreductase(deaminating)(flavin-containing) (rxn12038_c), EC 1.4.3.4
   Citalopram + H2O + O2 <-> (CH3)2NH + H2O2 + Citalopram aldehyde  (cytosol)
   Genes: bgz:XH91_30775

6. Didemethylcitalopram:Oxygen Oxidoreductase(Deaminating)(Flavin-Containing) (rxn11875_c), EC 1.4.3.4
   Didemethylcitalopram + H2O + O2 -> NH3 + H2O2 + Citalopram aldehyde  (cytosol)
   Genes: bgz:XH91_30775

7. 4-Glutathionyl Cyclophosphamide Hydrolase (rxn11808_c), EC 2.5.1.18
   GSH + Aldophosphamide <-> 4-Glutathionyl cyclophosphamide + H2O  (cytosol)
   Genes: calo:Cal7507_4477 or lss:NCTC12082_02216